One subsystem of Oleispira_sp_MAG_03_testmultiplegenomes (TheMEMOLab/SalmonMicrobialGenomeAtlas_SMGA), a genome-scale metabolic model of an organism or community that the file does not name: 11 reactions and 14 genes.

reaction | equation | compartment | EC | gene rule | PMID
3-deoxy-D-arabino-heptulosonate 7-phosphate synthetase | D-Erythrose 4-phosphate + H2O + Phosphoenolpyruvate → 2-Dehydro-3-deoxy-D-arabino-heptonate 7-phosphate + phosphate | cytosol | 2.5.1.54 | Oleispira_sp._MAG_03__testmultiplegenomes.RAST.CDS.659 or Oleispira_sp._MAG_03__testmultiplegenomes.RAST.CDS.3308 | -
3-dehydroquinate synthase | 2-Dehydro-3-deoxy-D-arabino-heptonate 7-phosphate → 3-Dehydroquinate + phosphate | cytosol | 4.2.3.4 | Oleispira_sp._MAG_03__testmultiplegenomes.RAST.CDS.801 | -
3-dehydroquinate dehydratase, irreversible | 3-Dehydroquinate → 3-Dehydroshikimate + H2O | cytosol | 4.2.1.10 | Oleispira_sp._MAG_03__testmultiplegenomes.RAST.CDS.3103 | -
3-Dehydroshikimate hydro-lyase | 3-Dehydroshikimate → Protocatechuate + H2O | cytosol | 4.2.1.118 | Oleispira_sp._MAG_03__testmultiplegenomes.RAST.CDS.2977 | -
shikimate dehydrogenase | 3-Dehydroshikimate + H+ + NADPH ⇌ NADP+ + Shikimate | cytosol | 1.1.1.25, 1.1.1.282 | Oleispira_sp._MAG_03__testmultiplegenomes.RAST.CDS.1545 | -
shikimate kinase | ATP + Shikimate → ADP + H+ + Shikimate 5-phosphate | cytosol | 2.7.1.71 | Oleispira_sp._MAG_03__testmultiplegenomes.RAST.CDS.802 | -
3-phosphoshikimate 1-carboxyvinyltransferase | Phosphoenolpyruvate + Shikimate 5-phosphate ⇌ 5-O-(1-Carboxyvinyl)-3-phosphoshikimate + phosphate | cytosol | 2.5.1.19 | Oleispira_sp._MAG_03__testmultiplegenomes.RAST.CDS.1841 or Oleispira_sp._MAG_03__testmultiplegenomes.RAST.CDS.1841 | -
chorismate synthase | 5-O-(1-Carboxyvinyl)-3-phosphoshikimate → chorismate + phosphate | cytosol | 4.2.3.5 | Oleispira_sp._MAG_03__testmultiplegenomes.RAST.CDS.1811 | -
chorismate mutase | chorismate → Prephenate | cytosol | 5.4.99.5 | Oleispira_sp._MAG_03__testmultiplegenomes.RAST.CDS.1839 or (Oleispira_sp._MAG_03__testmultiplegenomes.RAST.CDS.2060 or Oleispira_sp._MAG_03__testmultiplegenomes.RAST.CDS.1839) | -
prephenate dehydratase | H+ + Prephenate → CO2 + H2O + keto-phenylpyruvate | cytosol | 4.2.1.51, 4.2.1.91 | Oleispira_sp._MAG_03__testmultiplegenomes.RAST.CDS.1839 or (Oleispira_sp._MAG_03__testmultiplegenomes.RAST.CDS.2060 or Oleispira_sp._MAG_03__testmultiplegenomes.RAST.CDS.1839) | -
Phenylalanine Transaminase | 2-Oxoglutarate + L-phenylalanine ⇌ L-glutamate + keto-phenylpyruvate | cytosol | 2.6.1.1, 2.6.1.5, 2.6.1.57 | (Oleispira_sp._MAG_03__testmultiplegenomes.RAST.CDS.381 and Oleispira_sp._MAG_03__testmultiplegenomes.RAST.CDS.1840) or Oleispira_sp._MAG_03__testmultiplegenomes.RAST.CDS.3183 | -

Subsystem: Phenylalanine metabolism